One subsystem of modelDecompSCT_new2 (opencobra/COBRA.papers), a genome-scale metabolic model of Homo sapiens: 2 reactions.

1. PROTEIN BS
   0.386 L-Glutamate + 0.359 L-Aspartate + 0.6 L-Alanine + 0.538 Glycine + 0.2881 L-Asparagine + 0.145 L-Cysteine + 0.322 L-Glutamine + 0.43 L-Serine + 0.386 L-Threonine + 0.57 L-Lysine + 0.377 L-Arginine + 0.138 L-Methionine + 0.143 L-Histidine + 0.182 L-Tyrosine + 0.324 L-Isoleucine + 0.564 L-Leucine + 0.044 L-Tryptophan + 0.313 L-Proline + 0.219 L-Phenylalanine + 0.416 L-Valine -> protein

Boundary reactions, no compartment, leaves the system: protein.

Subsystem: Protein formation